One subsystem of iJN1463_naringeninB12 (ivanmm25/FLYCOP_tools), a genome-scale metabolic model of Pseudomonas putida KT2440: 12 reactions and 5 genes.
The model file names no subsystems; reactions are grouped by the subsystem or pathway that their identifiers have in BiGG, VMH, KEGG or MetaCyc, so a group may be only a fragment of its pathway.

- L-Asparagine ⇌ D Asparagine in the cytosol. Asparagine racemase, encoded by PP_3722.
- L-Cysteine ⇌ D-Cysteine in the cytosol. Cysteine racemase, encoded by PP_3722.
- L-Methionine ⇌ D-Methionine in the cytosol. Methionine racemase, encoded by PP_3722.
- D-Methionine + Flavin adenine dinucleotide oxidized + H2O → 2-keto-4-methylthiobutyrate + Flavin adenine dinucleotide reduced + Ammonium in the cytosol. D Amino acid dehydrogenase  D met, encoded by PP_5270 or PP_4434 or PP_2246.
- Flavin adenine dinucleotide oxidized + H2O + D Tyrosine → 3-(4-Hydroxyphenyl)pyruvate + Flavin adenine dinucleotide reduced + Ammonium in the cytosol. D Amino acid dehydrogenase  tyr D, encoded by PP_5270 or PP_4434 or PP_2246.
- Flavin adenine dinucleotide oxidized + H2O + D Valine → 3-Methyl-2-oxobutanoate + Flavin adenine dinucleotide reduced + Ammonium in the cytosol. D Amino acid dehydrogenase  val D, encoded by PP_5270 or PP_4434 or PP_2246.
- D-Arginine + Flavin adenine dinucleotide oxidized + H2O → Flavin adenine dinucleotide reduced + Ammonium + 2-Oxoarginine in the cytosol. D Amino acid dehydrogenase  arg D, encoded by PP_5270 or PP_4434 or PP_2246.
- Flavin adenine dinucleotide oxidized + D Leucine + H2O → 4-Methyl-2-oxopentanoate + Flavin adenine dinucleotide reduced + Ammonium in the cytosol. D Amino acid dehydrogenase  leu D, encoded by PP_5270 or PP_4434 or PP_2246.
- Flavin adenine dinucleotide oxidized + H2O + D-Ornithine → 5-Amino-2-oxopentanoate + Flavin adenine dinucleotide reduced + Ammonium in the cytosol. D Amino acid dehydrogenase  orn D, encoded by PP_5270 or PP_4434 or PP_2246.
- Flavin adenine dinucleotide oxidized + D-Proline → 1-Pyrroline-2-carboxylate + Flavin adenine dinucleotide reduced + H+ in the cytosol. D Amino acid dehydrogenase  pro D, encoded by PP_5270 or PP_4434 or PP_2246.
- 1-Pyrroline-2-carboxylate + 2 H+ + Nicotinamide adenine dinucleotide phosphate - reduced → Nicotinamide adenine dinucleotide phosphate + L-Proline in the cytosol. Delta1 piperideine 2 carboxylate reductase, encoded by PP_3591.
- Flavin adenine dinucleotide oxidized + H2O + D-Serine → Flavin adenine dinucleotide reduced + Hydroxypyruvate + Ammonium in the cytosol. D Amino acid dehydrogenase  ser D, encoded by PP_5270 or PP_4434.

Subsystem: Alternate Carbon and Nitrogen source, D Amino acids Metabolism